Biosynthesis of secondary metabolites - Fopius arisanus (part 1 of 2)
KEGG pathway fas01110
Organism: Fopius arisanus (Eukaryotes > Animals > Insects > Hymenoptera)
Projected from a reference pathway through KEGG orthologs, so not all of it need apply to this organism.
Class: Pathway map

## C5 isoprenoid biosynthesis, mevalonate pathway (module M00095, complete in this genome)
Step 1: Acetyl-CoA <=> Acetoacetyl-CoA. 2 Acetyl-CoA <=> CoA + Acetoacetyl-CoA (R00238, EC 2.3.1.16, 2.3.1.9). Catalysed by acetyl-CoA C-acetyltransferase: Acat2 (105273577), Acat1 (105273686); acetyl-CoA acyltransferase 2: yip2 (105271792); acetyl-CoA acyltransferase: Mtpbeta (105269325).
Step 2: Acetoacetyl-CoA + Acetyl-CoA <=> (S)-3-Hydroxy-3-methylglutaryl-CoA. (S)-3-Hydroxy-3-methylglutaryl-CoA + CoA <=> Acetyl-CoA + H2O + Acetoacetyl-CoA (R01978, EC 2.3.3.10). Catalysed by hydroxymethylglutaryl-CoA synthase: Hmgs (105270503).
Step 3: (S)-3-Hydroxy-3-methylglutaryl-CoA <=> (R)-Mevalonate. (R)-Mevalonate + CoA + 2 NADP+ <=> (S)-3-Hydroxy-3-methylglutaryl-CoA + 2 NADPH + 2 H+ (R02082, EC 1.1.1.34). Catalysed by hydroxymethylglutaryl-CoA reductase (NADPH): Hmgcr (105264725).
Step 4: (R)-Mevalonate <=> (R)-5-Phosphomevalonate. ATP + (R)-Mevalonate <=> ADP + (R)-5-Phosphomevalonate (R02245, EC 2.7.1.36). Catalysed by mevalonate kinase: gny (105264006).
Step 5: (R)-5-Phosphomevalonate <=> (R)-5-Diphosphomevalonate. ATP + (R)-5-Phosphomevalonate <=> ADP + (R)-5-Diphosphomevalonate (R03245, EC 2.7.4.2). Catalysed by phosphomevalonate kinase: Pmvk (105269554).
Step 6: (R)-5-Diphosphomevalonate <=> Isopentenyl diphosphate. ATP + (R)-5-Diphosphomevalonate <=> ADP + Orthophosphate + Isopentenyl diphosphate + CO2 (R01121, EC 4.1.1.33). Catalysed by diphosphomevalonate decarboxylase: Mvd (105274022).
Step 7: Isopentenyl diphosphate <=> Dimethylallyl diphosphate (R01123, EC 5.3.3.2). Catalysed by isopentenyl-diphosphate Delta-isomerase: Idi (105270139).

## C10-C20 isoprenoid biosynthesis, non-plant eukaryotes (module M00367, complete in this genome)
Step 1: Dimethylallyl diphosphate + Isopentenyl diphosphate <=> Geranyl diphosphate. Dimethylallyl diphosphate + Isopentenyl diphosphate <=> Diphosphate + Geranyl diphosphate (R01658, EC 2.5.1.1). Catalysed by farnesyl diphosphate synthase: Fpps (105272202); geranylgeranyl diphosphate synthase, type III: qm (105266588).
Step 2: Geranyl diphosphate + Isopentenyl diphosphate <=> trans,trans-Farnesyl diphosphate. Geranyl diphosphate + Isopentenyl diphosphate <=> Diphosphate + trans,trans-Farnesyl diphosphate (R02003, EC 2.5.1.10). Catalysed by farnesyl diphosphate synthase: Fpps; geranylgeranyl diphosphate synthase, type III: qm.
Step 3: trans,trans-Farnesyl diphosphate + Isopentenyl diphosphate <=> Geranylgeranyl diphosphate. trans,trans-Farnesyl diphosphate + Isopentenyl diphosphate <=> Diphosphate + Geranylgeranyl diphosphate (R02061, EC 2.5.1.29). Catalysed by geranylgeranyl diphosphate synthase, type III: qm.

## Heme biosynthesis, plants and bacteria, glutamate => heme (module M00121, partly present)
Step 1: L-Glutamate <=> L-Glutamyl-tRNA(Glu). tRNA(Glu) + L-Glutamate + ATP <=> L-Glutamyl-tRNA(Glu) + Diphosphate + AMP (R05578, EC 6.1.1.17). Catalysed by glutamyl-tRNA synthetase: GluRS-m (105270159); bifunctional glutamyl/prolyl-tRNA synthetase: GluProRS (105268372).
Step 2: L-Glutamyl-tRNA(Glu) <=> (S)-4-Amino-5-oxopentanoate. Reaction R04109. No gene is listed for this step.
Step 3: (S)-4-Amino-5-oxopentanoate <=> 5-Aminolevulinate. Reaction R02272. No gene is listed for this step.
Step 4: 5-Aminolevulinate <=> Porphobilinogen. Reaction R00036. No gene is listed for this step.
Step 5: Porphobilinogen <=> Hydroxymethylbilane. 4 Porphobilinogen + H2O <=> Hydroxymethylbilane + 4 Ammonia (R00084, EC 2.5.1.61). Catalysed by hydroxymethylbilane synthase: l(3)02640 (105268919).
Step 6: Hydroxymethylbilane <=> Uroporphyrinogen III. Hydroxymethylbilane <=> Uroporphyrinogen III + H2O (R03165, EC 4.2.1.75). Catalysed by uroporphyrinogen-III synthase: Uros1 (105273592).
Step 7: Uroporphyrinogen III <=> Coproporphyrinogen III. Uroporphyrinogen III <=> Coproporphyrinogen III + 4 CO2 (R03197, EC 4.1.1.37). Catalysed by uroporphyrinogen decarboxylase: Urod (105264240).
Step 8: Coproporphyrinogen III <=> Protoporphyrinogen IX. Coproporphyrinogen III + Oxygen <=> Protoporphyrinogen IX + 2 CO2 + 2 H2O (R03220, EC 1.3.3.3). Catalysed by coproporphyrinogen III oxidase: Coprox (105268580).
Step 9: Protoporphyrinogen IX <=> Protoporphyrin. Protoporphyrinogen IX + 3 Oxygen <=> Protoporphyrin + 3 Hydrogen peroxide (R03222, EC 1.3.3.4). Catalysed by protoporphyrinogen/coproporphyrinogen III oxidase: Ppox (105266585).
Step 10: Protoporphyrin <=> Heme. Protoporphyrin + Fe2+ <=> Heme + 2 H+ (R00310, EC 4.98.1.1). Catalysed by protoporphyrin/coproporphyrin ferrochelatase: FeCH (105263940).

## Photorespiration (module M00532, partly present)
Step 1: D-Ribulose 1,5-bisphosphate <=> 2-Phosphoglycolate + 3-Phospho-D-glycerate. Reaction R03140. No gene is listed for this step.
Step 2: 2-Phosphoglycolate <=> Glycolate. 2-Phosphoglycolate + H2O <=> Glycolate + Orthophosphate (R01334, EC 3.1.3.18). Catalysed by phosphoglycolate phosphatase: 105270225.
Step 3: Glycolate + Oxygen <=> Glyoxylate + Hydrogen peroxide (R00475, EC 1.1.3.15). Catalysed by (S)-2-hydroxy-acid oxidase: Hao (105267464).
Step 4: Hydrogen peroxide <=> Oxygen. 2 Hydrogen peroxide <=> Oxygen + 2 H2O (R00009, EC 1.11.1.6). Catalysed by catalase: Cat (105267766).
Step 5: From the product of step 3: Glyoxylate + L-Glutamate <=> 2-Oxoglutarate + Glycine. Glycine + 2-Oxoglutarate <=> Glyoxylate + L-Glutamate (R00372, EC 2.6.1.44). Catalysed by alanine-glyoxylate transaminase / (R)-3-amino-2-methylpropionate-pyruvate transaminase: 105273947; alanine-glyoxylate transaminase / serine-glyoxylate transaminase / serine-pyruvate transaminase: Agxt (105269007).
  Alternative to step 5: Glyoxylate => Glycine. L-Alanine + Glyoxylate <=> Pyruvate + Glycine (R00369, EC 2.6.1.44). Catalysed by alanine-glyoxylate transaminase / (R)-3-amino-2-methylpropionate-pyruvate transaminase: 105273947; alanine-glyoxylate transaminase / serine-glyoxylate transaminase / serine-pyruvate transaminase: Agxt.
Step 6: Glycine <=> L-Serine. 5,10-Methylenetetrahydrofolate + Glycine + H2O <=> Tetrahydrofolate + L-Serine (R00945, EC 2.1.2.1). Catalysed by glycine hydroxymethyltransferase: Shmt (105267594).
Step 7: L-Serine + Glyoxylate <=> Hydroxypyruvate + Glycine (R00588, EC 2.6.1.45). Catalysed by alanine-glyoxylate transaminase / serine-glyoxylate transaminase / serine-pyruvate transaminase: Agxt.
Step 8: Hydroxypyruvate <=> D-Glycerate. Reaction R01388 or R01392. No gene is listed for this step.
Step 9: D-Glycerate <=> 3-Phospho-D-glycerate. Reaction R01514. No gene is listed for this step.
Step 10: From the product of step 7: Glycine <=> Ammonia. Glycine + Tetrahydrofolate + NAD+ <=> 5,10-Methylenetetrahydrofolate + Ammonia + CO2 + NADH + H+ (R01221, EC 1.4.1.27). Catalysed by glycine cleavage system P protein (glycine dehydrogenase): 105269895; dihydrolipoyl dehydrogenase: 105269149; glycine cleavage system T protein (aminomethyltransferase): 105265706; glycine cleavage system H protein: ppl (105273375).

## Glyoxylate cycle (module M00012, partly present)
Step 1: Acetyl-CoA + Oxaloacetate <=> Citrate. Citrate + CoA <=> Acetyl-CoA + H2O + Oxaloacetate (R00351, EC 2.3.3.1). Catalysed by citrate synthase: 105262806, kdn (105270973).
Step 2: Citrate <=> cis-Aconitate. Citrate <=> cis-Aconitate + H2O (R01325, EC 4.2.1.3). Catalysed by aconitate hydratase: 105269632, 105272129.
Step 3: cis-Aconitate <=> Isocitrate. Isocitrate <=> cis-Aconitate + H2O (R01900, EC 4.2.1.3). Catalysed by aconitate hydratase: 105269632, 105272129.
Step 4: Isocitrate <=> Glyoxylate. Reaction R00479. No gene is listed for this step.
Step 5: Acetyl-CoA + Glyoxylate => (S)-Malate. Reaction R00472 or R00473 then R10612. No gene is listed for this step.
Step 6: (S)-Malate <=> Oxaloacetate. (S)-Malate + NAD+ <=> Oxaloacetate + NADH + H+ (R00342, EC 1.1.1.37). Catalysed by malate dehydrogenase: Mdh1 (105273766); malate dehydrogenase: 105264964, 105265292, Mdh2 (105270983).

## Further reactions
  4,4-Dimethyl-5alpha-cholesta-8,14,24-trien-3beta-ol <=> 14-Demethyllanosterol. 14-Demethyllanosterol + NADP+ <=> 4,4-Dimethyl-5alpha-cholesta-8,14,24-trien-3beta-ol + NADPH + H+ (R05639, EC 1.3.1.70). Catalysed by Delta14-sterol reductase (lamin-B receptor): LBR (105267809).
  (9S,13S,15Z)-12-Oxo-10,11-dihydrophyto-15-enoate <=> OPC8-CoA. ATP + (9S,13S,15Z)-12-Oxo-10,11-dihydrophyto-15-enoate + CoA <=> AMP + Diphosphate + OPC8-CoA (R07887, EC 6.2.1.-). Catalysed by OPC-8:0 CoA ligase 1: 105264375.
  OPC8-CoA <=> trans-2-Enoyl-OPC8-CoA. OPC8-CoA + FAD <=> trans-2-Enoyl-OPC8-CoA + FADH2 (R07888, EC 1.3.3.6). Catalysed by acyl-CoA oxidase: Acox3 (105270017), 105270032, 105271467.
  OPC6-CoA <=> trans-2-Enoyl-OPC6-CoA. OPC6-CoA + FAD <=> trans-2-Enoyl-OPC6-CoA + FADH2 (R07892, EC 1.3.3.6). Catalysed by acyl-CoA oxidase: Acox3, 105270032, 105271467.
  OPC4-CoA <=> trans-2-Enoyl-OPC4-CoA. OPC4-CoA + FAD <=> trans-2-Enoyl-OPC4-CoA + FADH2 (R07896, EC 1.3.3.6). Catalysed by acyl-CoA oxidase: Acox3, 105270032, 105271467.
  4-Coumarate <=> p-Coumaroyl-CoA. ATP + 4-Coumarate + CoA <=> AMP + Diphosphate + p-Coumaroyl-CoA (R01616, EC 6.2.1.12). Catalysed by 4-coumarate--CoA ligase: 105263393, 105269482, 105273442.
  3-Methyl-2-oxobutanoic acid <=> L-Valine. L-Valine + 2-Oxoglutarate <=> 3-Methyl-2-oxobutanoic acid + L-Glutamate (R01214, EC 2.6.1.42). Catalysed by branched-chain amino acid aminotransferase: Bcat (105264940).
  (S)-3-Methyl-2-oxopentanoic acid <=> L-Isoleucine. L-Isoleucine + 2-Oxoglutarate <=> (S)-3-Methyl-2-oxopentanoic acid + L-Glutamate (R02199, EC 2.6.1.42). Catalysed by branched-chain amino acid aminotransferase: Bcat.
  Riboflavin <=> FMN. ATP + Riboflavin <=> ADP + FMN (R00549, EC 2.7.1.26). Catalysed by riboflavin kinase: Rfk (105267489).
  FMN <=> FAD. ATP + FMN <=> Diphosphate + FAD (R00161, EC 2.7.7.2). Catalysed by FAD synthetase: 105266943, 105268237.
  4-Hydroxybenzoate + all-trans-Polyprenyl diphosphate <=> 4-Hydroxy-3-polyprenylbenzoate. all-trans-Polyprenyl diphosphate + 4-Hydroxybenzoate <=> 4-Hydroxy-3-polyprenylbenzoate + Diphosphate (R05000, EC 2.5.1.39). Catalysed by 4-hydroxybenzoate polyprenyltransferase: Coq2 (105264003).
  2-Methoxy-6-all-trans-polyprenyl-1,4-benzoquinol <=> 5-Methoxy-2-methyl-3-(all-trans-polyprenyl)benzene-1,4-diol. S-Adenosyl-L-methionine + 2-Methoxy-6-all-trans-polyprenyl-1,4-benzoquinol <=> S-Adenosyl-L-homocysteine + 5-Methoxy-2-methyl-3-(all-trans-polyprenyl)benzene-1,4-diol (R09737, EC 2.1.1.201). Catalysed by 2-methoxy-6-polyprenyl-1,4-benzoquinol methylase: Coq5 (105274228).
  D-Fructose 6-phosphate <=> D-Mannose 6-phosphate. D-Mannose 6-phosphate <=> D-Fructose 6-phosphate (R00772, EC 5.3.1.8). Catalysed by mannose-6-phosphate isomerase: 105267160, 105273047.
  D-Mannose 6-phosphate <=> D-Mannose 1-phosphate (R01818, EC 5.4.2.8). Catalysed by phosphomannomutase: Pmm2 (105273629).
  D-Mannose 1-phosphate <=> GDP-mannose. GTP + D-Mannose 1-phosphate <=> Diphosphate + GDP-mannose (R00885, EC 2.7.7.13). Catalysed by mannose-1-phosphate guanylyltransferase: Gmppb (105266821), Gmppa (105272365).
  Glycine <=> 5-Aminolevulinate. Succinyl-CoA + Glycine <=> 5-Aminolevulinate + CoA + CO2 (R00830, EC 2.3.1.37). Catalysed by 5-aminolevulinate synthase: Alas (105272197).
  L-Methionine <=> S-Adenosyl-L-methionine. Orthophosphate + Diphosphate + S-Adenosyl-L-methionine <=> ATP + L-Methionine + H2O (R00177, EC 2.5.1.6). Catalysed by S-adenosylmethionine synthetase: Sam-S (105263847).
  L-Tryptophan <=> Tryptamine. L-Tryptophan <=> Tryptamine + CO2 (R00685, EC 4.1.1.105, 4.1.1.28). Catalysed by aromatic-L-amino-acid/L-tryptophan decarboxylase: 105273511, Ddc (105273514), 105273550.
  Amylose <=> Starch (R02110, EC 2.4.1.18). Catalysed by 1,4-alpha-glucan branching enzyme: AGBE (105268882).
  Ammonia <=> L-Glutamine. ATP + L-Glutamate + Ammonia <=> ADP + Orthophosphate + L-Glutamine (R00253, EC 6.3.1.2). Catalysed by glutamine synthetase: Gs2 (105265007).
  L-Glutamine <=> Carbamoyl phosphate. 2 ATP + L-Glutamine + HCO3- + H2O <=> 2 ADP + Orthophosphate + L-Glutamate + Carbamoyl phosphate (R00575, EC 6.3.5.5). Catalysed by carbamoyl-phosphate synthase / aspartate carbamoyltransferase / dihydroorotase: rudimentary (105270378).
  L-Aspartate <=> beta-Alanine. L-Aspartate <=> beta-Alanine + CO2 (R00489, EC 4.1.1.11, 4.1.1.15). Catalysed by glutamate decarboxylase: Gad1 (105270770); sulfinoalanine decarboxylase / aspartate 1-decarboxylase: 105265487, black (105267541).
  Phenylpyruvate <=> L-Phenylalanine. L-Phenylalanine + 2-Oxoglutarate <=> Phenylpyruvate + L-Glutamate (R00694, EC 2.6.1.1, 2.6.1.5). Catalysed by tyrosine aminotransferase: Tat (105273519); aspartate aminotransferase, cytoplasmic: Got1 (105265544); aspartate aminotransferase, mitochondrial: Got2 (105266054).
  trans,trans-Farnesyl diphosphate <=> ditrans,polycis-Polyprenyl diphosphate. trans,trans-Farnesyl diphosphate + n Isopentenyl diphosphate <=> ditrans,polycis-Polyprenyl diphosphate + n Diphosphate (R05556, EC 2.5.1.87). Catalysed by ditrans,polycis-polyprenyl diphosphate synthase: Dhdds (105270819); dehydrodolichyl diphosphate syntase complex subunit NUS1: Tango14 (105262807).
  trans,trans-Farnesyl diphosphate <=> all-trans-Decaprenyl diphosphate. trans,trans-Farnesyl diphosphate + 7 Isopentenyl diphosphate <=> all-trans-Decaprenyl diphosphate + 7 Diphosphate (R09249, EC 2.5.1.91). Catalysed by decaprenyl-diphosphate synthase subunit 1: qless (105271983); decaprenyl-diphosphate synthase subunit 2: Pdss2 (105264286).
  trans,trans-Farnesyl diphosphate <=> S-Farnesyl protein. trans,trans-Farnesyl diphosphate + Protein-cysteine <=> S-Farnesyl protein + Diphosphate (R09844, EC 2.5.1.58). Catalysed by protein farnesyltransferase subunit beta: Fntb (105266917); protein farnesyltransferase/geranylgeranyltransferase type-1 subunit alpha: Fnta (105271177).
  S-Farnesyl protein <=> Protein C-terminal S-farnesyl-L-cysteine. S-Farnesyl protein + H2O <=> Protein C-terminal S-farnesyl-L-cysteine + Peptide (R09845, EC 3.4.24.84). Catalysed by STE24 endopeptidase: 105264651; intramembrane prenyl-peptidase: Sras (105266815).
  Protein C-terminal S-farnesyl-L-cysteine <=> Protein C-terminal S-farnesyl-L-cysteine methyl ester. S-Adenosyl-L-methionine + Protein C-terminal S-farnesyl-L-cysteine <=> S-Adenosyl-L-homocysteine + Protein C-terminal S-farnesyl-L-cysteine methyl ester (R04496, EC 2.1.1.100). Catalysed by protein-S-isoprenylcysteine O-methyltransferase: ste14 (105265777).
  Farnesylcysteine <=> 2-trans,6-trans-Farnesal. Farnesylcysteine + Oxygen + H2O <=> 2-trans,6-trans-Farnesal + L-Cysteine + Hydrogen peroxide (R09562, EC 1.8.3.5, 1.8.3.6). Catalysed by prenylcysteine oxidase / farnesylcysteine lyase: 105265393.
  Acyl-carrier protein + Malonyl-CoA <=> Malonyl-[acyl-carrier protein]. Malonyl-CoA + Acyl-carrier protein <=> CoA + Malonyl-[acyl-carrier protein] (R01626, EC 2.3.1.39). Catalysed by [acyl-carrier-protein] S-malonyltransferase: beg (105268803).
  Acetyl-CoA + Oxaloacetate <=> Citrate. ATP + Citrate + CoA <=> ADP + Orthophosphate + Acetyl-CoA + Oxaloacetate (R00352, EC 2.3.3.8). Catalysed by ATP citrate (pro-S)-lyase: ATPCL (105265654).
  Acetyl-CoA <=> Malonyl-CoA. ATP + Acetyl-CoA + HCO3- <=> ADP + Orthophosphate + Malonyl-CoA (R00742, EC 6.4.1.2). Catalysed by acetyl-CoA carboxylase / biotin carboxylase 1: ACC (105268742).
  Acetaldehyde <=> Acetate. Acetaldehyde + NAD+ + H2O <=> Acetate + NADH + H+ (R00710, EC 1.2.1.3). Catalysed by aldehyde dehydrogenase (NAD+): 105266406, 105267149, Aldh (105272372); aldehyde dehydrogenase family 7 member A1: Aldh7A1 (105269842).
  Acetate <=> Acetyl-CoA. ATP + Acetate + CoA <=> AMP + Diphosphate + Acetyl-CoA (R00235, EC 6.2.1.1). Catalysed by acetyl-CoA synthetase: AcCoAS (105273445).
  Propanoyl-CoA + Acetyl-CoA <=> 2-Methylacetoacetyl-CoA. Propanoyl-CoA + Acetyl-CoA <=> CoA + 2-Methylacetoacetyl-CoA (R00927, EC 2.3.1.16). Catalysed by acetyl-CoA acyltransferase 2: yip2; acetyl-CoA acyltransferase: Mtpbeta.
  trans-Cinnamate <=> Cinnamoyl-CoA. ATP + trans-Cinnamate + CoA <=> AMP + Diphosphate + Cinnamoyl-CoA (R02255, EC 6.2.1.12). Catalysed by 4-coumarate--CoA ligase: 105263393, 105269482, 105273442.
  Acetaldehyde <=> Acetate. Acetaldehyde + NADP+ + H2O <=> Acetate + NADPH + H+ (R00711, EC 1.2.1.5). Catalysed by aldehyde dehydrogenase (NAD(P)+): Aldh-III (105262666).
  Very-long-chain acyl-CoA + Malonyl-CoA <=> Very-long-chain 3-oxoacyl-CoA. Very-long-chain acyl-CoA + Malonyl-CoA <=> Very-long-chain 3-oxoacyl-CoA + CO2 + CoA (R10825, EC 2.3.1.199). Catalysed by elongation of very long chain fatty acids protein 6: Baldspot (105268034); elongation of very long chain fatty acids protein 1: 105269120; elongation of very long chain fatty acids protein 4: 105263605; elongation of very long chain fatty acids protein 7: 105265781.
  Malonyl-CoA <=> Dodecanoyl-[acyl-carrier protein]. Malonyl-CoA + Acetyl-CoA <=> Dodecanoyl-[acyl-carrier protein] (R11671). Catalysed by [acyl-carrier-protein] S-malonyltransferase: beg.
  4-Hydroxybenzoate + all-trans-Nonaprenyl diphosphate <=> 3-Nonaprenyl-4-hydroxybenzoate. all-trans-Nonaprenyl diphosphate + 4-Hydroxybenzoate <=> Diphosphate + 3-Nonaprenyl-4-hydroxybenzoate (R07273, EC 2.5.1.39). Catalysed by 4-hydroxybenzoate polyprenyltransferase: Coq2.
  L-Aspartate <=> Oxaloacetate. L-Aspartate + 2-Oxoglutarate <=> Oxaloacetate + L-Glutamate (R00355, EC 2.6.1.1). Catalysed by aspartate aminotransferase, cytoplasmic: Got1; aspartate aminotransferase, mitochondrial: Got2.
  Pyruvate <=> Phosphoenolpyruvate. ATP + Pyruvate <=> ADP + Phosphoenolpyruvate (R00200, EC 2.7.1.40). Catalysed by pyruvate kinase: 105268062, 105268126.
  Pyruvate <=> Acetyl-CoA. Pyruvate + CoA + NAD+ <=> Acetyl-CoA + CO2 + NADH + H+ (R00209, EC 1.2.1.104). Catalysed by pyruvate dehydrogenase E1 component subunit alpha: 105264327, 105268601; pyruvate dehydrogenase E1 component subunit beta: Pdhb (105268880), 105271401; dihydrolipoyl dehydrogenase: 105269149; pyruvate dehydrogenase E2 component (dihydrolipoyllysine-residue acetyltransferase): 105265124, muc (105265212).
  Oxaloacetate <=> Phosphoenolpyruvate. GTP + Oxaloacetate <=> GDP + Phosphoenolpyruvate + CO2 (R00431, EC 4.1.1.32). Catalysed by phosphoenolpyruvate carboxykinase (GTP): 105274059.
  Oxaloacetate <=> Phosphoenolpyruvate. ITP + Oxaloacetate <=> IDP + Phosphoenolpyruvate + CO2 (R00726, EC 4.1.1.32). Catalysed by phosphoenolpyruvate carboxykinase (GTP): 105274059.
  Caffeate <=> Caffeoyl-CoA. ATP + Caffeate + CoA <=> AMP + Diphosphate + Caffeoyl-CoA (R01943, EC 6.2.1.12). Catalysed by 4-coumarate--CoA ligase: 105263393, 105269482, 105273442.
  Ferulate <=> Feruloyl-CoA. ATP + Ferulate + CoA <=> AMP + Diphosphate + Feruloyl-CoA (R02194, EC 6.2.1.12). Catalysed by 4-coumarate--CoA ligase: 105263393, 105269482, 105273442.
  Sinapyl alcohol <=> Syringyl lignin (R03919, EC 1.11.1.7). Catalysed by peroxidase: 105267208; peroxiredoxin 6: Prx6a (105264273).
  Sinapate <=> Sinapoyl-CoA. ATP + Sinapate + CoA <=> AMP + Diphosphate + Sinapoyl-CoA (R02221, EC 6.2.1.12). Catalysed by 4-coumarate--CoA ligase: 105263393, 105269482, 105273442.
  5-Hydroxyferulic acid <=> 5-Hydroxyferuloyl-CoA. 5-Hydroxyferulic acid + CoA + ATP <=> 5-Hydroxyferuloyl-CoA + AMP + Diphosphate (R06583, EC 6.2.1.12). Catalysed by 4-coumarate--CoA ligase: 105263393, 105269482, 105273442.
  3,4-Dihydroxy-L-phenylalanine <=> Dopamine. 3,4-Dihydroxy-L-phenylalanine <=> Dopamine + CO2 (R02080, EC 4.1.1.28). Catalysed by aromatic-L-amino-acid/L-tryptophan decarboxylase: 105273511, Ddc, 105273550.
  Dopamine <=> 3,4-Dihydroxyphenylacetaldehyde. Dopamine + H2O + Oxygen <=> 3,4-Dihydroxyphenylacetaldehyde + Ammonia + Hydrogen peroxide (R04300, EC 1.4.3.4). Catalysed by monoamine oxidase: shps (105269596).
  L-Tyrosine <=> 3-(4-Hydroxyphenyl)pyruvate. L-Tyrosine + 2-Oxoglutarate <=> 3-(4-Hydroxyphenyl)pyruvate + L-Glutamate (R00734, EC 2.6.1.1, 2.6.1.5). Catalysed by tyrosine aminotransferase: Tat; aspartate aminotransferase, cytoplasmic: Got1; aspartate aminotransferase, mitochondrial: Got2.
  L-Tyrosine <=> Tyramine. L-Tyrosine <=> Tyramine + CO2 (R00736, EC 4.1.1.28). Catalysed by aromatic-L-amino-acid/L-tryptophan decarboxylase: 105273511, Ddc, 105273550.
  L-Tyrosine <=> 3,4-Dihydroxy-L-phenylalanine. L-Tyrosine + Tetrahydrobiopterin + Oxygen <=> 3,4-Dihydroxy-L-phenylalanine + 4a-Hydroxytetrahydrobiopterin (R07212, EC 1.14.16.2). Catalysed by tyrosine 3-monooxygenase: ple (105264303).
  Coniferyl alcohol <=> Guaiacyl lignin (R02596, EC 1.11.1.7). Catalysed by peroxidase: 105267208; peroxiredoxin 6: Prx6a.
  4-Coumaryl alcohol <=> p-Hydroxyphenyl lignin (R04007, EC 1.11.1.7). Catalysed by peroxidase: 105267208; peroxiredoxin 6: Prx6a.
  Dimethylallyl diphosphate <=> tRNA containing 6-isopentenyladenosine. Dimethylallyl diphosphate + tRNA adenine <=> Diphosphate + tRNA containing 6-isopentenyladenosine (R01122, EC 2.5.1.75). Catalysed by tRNA dimethylallyltransferase: 105273970.
  Menaquinol <=> 2,3-Epoxymenaquinone. 2,3-Epoxymenaquinone + Gla protein + H2O <=> Menaquinol + Gla protein precursor + CO2 + Oxygen (R09991, EC 4.1.1.90). Catalysed by vitamin K-dependent gamma-carboxylase: GC (105266142).
  Menaquinone <=> 2,3-Epoxymenaquinone. 2,3-Epoxymenaquinone + Dithiothreitol <=> Menaquinone + Oxidized dithiothreitol + H2O (R09992, EC 1.17.4.4). Catalysed by vitamin-K-epoxide reductase (warfarin-sensitive): Vkor (105264909).
  Phylloquinone <=> Vitamin K1 epoxide. Phylloquinone + Oxidized dithiothreitol + H2O <=> Vitamin K1 epoxide + Dithiothreitol (R03511, EC 1.17.4.4). Catalysed by vitamin-K-epoxide reductase (warfarin-sensitive): Vkor.
  Phylloquinol <=> Vitamin K1 epoxide. Gla protein + Vitamin K1 epoxide + H2O <=> Gla protein precursor + Phylloquinol + CO2 + Oxygen (R05144, EC 4.1.1.90). Catalysed by vitamin K-dependent gamma-carboxylase: GC.
  L-Histidine <=> Histamine. L-Histidine <=> Histamine + CO2 (R01167, EC 4.1.1.22). Catalysed by histidine decarboxylase: Hdc (105269473).
  L-Glutamate <=> 2-Oxoglutarate. 2 L-Glutamate + NAD+ <=> L-Glutamine + 2-Oxoglutarate + NADH + H+ (R00093, EC 1.4.1.14). Catalysed by glutamate synthase (NADH): 105270599.
  2-Oxoglutarate <=> Succinyl-CoA. 2-Oxoglutarate + CoA + NAD+ <=> Succinyl-CoA + CO2 + NADH + H+ (R08549, EC 1.2.1.105). Catalysed by 2-oxoglutarate dehydrogenase E1 component: 105263548, Nc73EF (105264898); dihydrolipoyl dehydrogenase: 105269149; 2-oxoglutarate dehydrogenase E2 component (dihydrolipoamide succinyltransferase): 105270294.
  L-Glutamate <=> L-Glutamyl 5-phosphate. ATP + L-Glutamate <=> ADP + L-Glutamyl 5-phosphate (R00239, EC 2.7.2.11). Catalysed by delta-1-pyrroline-5-carboxylate synthetase: P5CS (105263434).
  Uroporphyrinogen I <=> Coproporphyrinogen I. Uroporphyrinogen I <=> Coproporphyrinogen I + 4 CO2 (R04972, EC 4.1.1.37). Catalysed by uroporphyrinogen decarboxylase: Urod.
  Coproporphyrinogen III <=> Coproporphyrin III. Coproporphyrinogen III + 3 Oxygen <=> Coproporphyrin III + 3 Hydrogen peroxide (R04178, EC 1.3.3.15). Catalysed by protoporphyrinogen/coproporphyrinogen III oxidase: Ppox.
  Heme <=> Biliverdin. Heme + 3 [Reduced NADPH---hemoprotein reductase] + 3 Oxygen <=> Biliverdin + CO + Fe2+ + 3 [Oxidized NADPH---hemoprotein reductase] + 3 H2O (R00311, EC 1.14.14.18). Catalysed by heme oxygenase 2: Ho (105264167).
  Heme <=> Heme O. Heme + H2O + trans,trans-Farnesyl diphosphate <=> Heme O + Diphosphate (R07411, EC 2.5.1.141). Catalysed by heme o synthase: Cox10 (105269815).
  Heme O <=> Heme A. Heme O + H2O + 2 Acceptor <=> Heme A + 2 Reduced acceptor (R07412, EC 1.17.99.9). Catalysed by heme a synthase: 105266435.
  3-Phospho-D-glycerate <=> 3-Phospho-D-glyceroyl phosphate. ATP + 3-Phospho-D-glycerate <=> ADP + 3-Phospho-D-glyceroyl phosphate (R01512, EC 2.7.2.3). Catalysed by phosphoglycerate kinase: Pgk (105263262).
  3-Phospho-D-glycerate <=> 3-Phosphonooxypyruvate. 3-Phospho-D-glycerate + NAD+ <=> 3-Phosphonooxypyruvate + NADH + H+ (R01513, EC 1.1.1.95). Catalysed by D-3-phosphoglycerate dehydrogenase / 2-oxoglutarate reductase: 105269371.
  L-Serine <=> O-Phospho-L-serine. O-Phospho-L-serine + H2O <=> L-Serine + Orthophosphate (R00582, EC 3.1.3.3). Catalysed by phosphoserine phosphatase: aay (105272881).
  O-Phospho-L-serine <=> 3-Phosphonooxypyruvate. O-Phospho-L-serine + 2-Oxoglutarate <=> 3-Phosphonooxypyruvate + L-Glutamate (R04173, EC 2.6.1.52). Catalysed by phosphoserine aminotransferase: 105268113.
  L-Serine <=> L-Cysteine. L-Serine + Hydrogen sulfide <=> L-Cysteine + H2O (R00891, EC 4.2.1.22). Catalysed by cystathionine beta-synthase: Cbs (105268383).
  L-Serine <=> L-Cystathionine. L-Serine + L-Homocysteine <=> L-Cystathionine + H2O (R01290, EC 4.2.1.22). Catalysed by cystathionine beta-synthase: Cbs.
  L-Cystathionine <=> L-Cysteine. L-Cystathionine + H2O <=> L-Cysteine + Ammonia + 2-Oxobutanoate (R01001, EC 4.4.1.1). Catalysed by cystathionine gamma-lyase: Cth (105264538).
  L-Cystathionine <=> L-Homocysteine. L-Cystathionine + H2O <=> L-Homocysteine + Ammonia + Pyruvate (R01286, EC 4.4.1.13). Catalysed by kynurenine---oxoglutarate transaminase / cysteine-S-conjugate beta-lyase / glutamine---phenylpyruvate transaminase: Kyat (105267378).
  2-Oxo-5-methylthiopentanoic acid <=> Homomethionine. 2-Oxo-5-methylthiopentanoic acid + L-Amino acid <=> Homomethionine + 2-Oxo acid (R08622, EC 2.6.1.-). Catalysed by branched-chain amino acid aminotransferase: Bcat.
  L-Homocysteine <=> L-Methionine. S-Methyl-L-methionine + L-Homocysteine <=> 2 L-Methionine (R11063, EC 2.1.1.10). Catalysed by homocysteine S-methyltransferase: 105263245, 105274190.
  D-Glycerate <=> 2-Phospho-D-glycerate. D-Glycerate + ATP <=> 2-Phospho-D-glycerate + ADP (R08572, EC 2.7.1.165). Catalysed by glycerate 2-kinase: 105271206, 105271210.
  2-Phospho-D-glycerate <=> Phosphoenolpyruvate. 2-Phospho-D-glycerate <=> Phosphoenolpyruvate + H2O (R00658, EC 4.2.1.11). Catalysed by enolase 1/2/3: Eno (105272607), 105273444.
  2-Phospho-D-glycerate <=> 3-Phospho-D-glycerate (R01518, EC 5.4.2.11). Catalysed by 2,3-bisphosphoglycerate-dependent phosphoglycerate mutase: Pglym78 (105267105).
  Ammonia <=> L-Glutamine. L-Glutamine + H2O <=> L-Glutamate + Ammonia (R00256, EC 3.5.1.2, 6.3.5.5). Catalysed by glutaminase: GLS (105267095); carbamoyl-phosphate synthase / aspartate carbamoyltransferase / dihydroorotase: rudimentary.
  L-Proline <=> (S)-1-Pyrroline-5-carboxylate. L-Proline + NAD+ <=> (S)-1-Pyrroline-5-carboxylate + NADH + H+ (R01248, EC 1.5.1.2). Catalysed by pyrroline-5-carboxylate reductase: P5cr (105265246), P5cr-2 (105272168).
  L-Proline <=> (S)-1-Pyrroline-5-carboxylate. L-Proline + NADP+ <=> (S)-1-Pyrroline-5-carboxylate + NADPH + H+ (R01251, EC 1.5.1.2). Catalysed by pyrroline-5-carboxylate reductase: P5cr, P5cr-2.
  L-Proline <=> (S)-1-Pyrroline-5-carboxylate. L-Proline + Quinone <=> (S)-1-Pyrroline-5-carboxylate + Hydroquinone (R01253, EC 1.5.5.2). Catalysed by proline dehydrogenase: slgA (105263925).
  ATP + Glycerol <=> ADP + sn-Glycerol 3-phosphate (R00847, EC 2.7.1.30). Catalysed by glycerol kinase: Gk1 (105263041), mri (105264288), 105268935, 105269710.
  ATP + 1-Acylglycerol <=> ADP + 1-Acyl-sn-glycerol 3-phosphate (R02757, EC 2.7.1.94). Catalysed by acylglycerol kinase: Mulk (105264937).
  Links 1-Acylglycerol and Glycerol. 1-Acylglycerol + H2O <=> Glycerol + Fatty acid (R01351, EC 3.1.1.23). Catalysed by abhydrolase domain-containing protein 16A: 105274010.
  Links Glycerol and D-Glyceraldehyde. Glycerol + NAD+ <=> D-Glyceraldehyde + NADH + H+ (R01036, EC 1.1.1.21). Catalysed by aldehyde reductase: 105269161, 105273356, 105273358, 105273359.
  Links D-Glyceraldehyde and D-Glycerate. D-Glyceraldehyde + NAD+ + H2O <=> D-Glycerate + NADH + H+ (R01752, EC 1.2.1.3). Catalysed by aldehyde dehydrogenase (NAD+): 105266406, 105267149, Aldh; aldehyde dehydrogenase family 7 member A1: Aldh7A1.
  Links Triacylglycerol and 1,2-Diacyl-sn-glycerol. Triacylglycerol + H2O <=> 1,2-Diacyl-sn-glycerol + Fatty acid (R02250, EC 3.1.1.3). Catalysed by pancreatic triacylglycerol lipase: 105265831, 105268725, 105271956; pancreatic lipase-related protein 2: 105265845.
  1,2-Diacyl-sn-glycerol <=> Phosphatidate. Phosphatidate + H2O <=> 1,2-Diacyl-sn-glycerol + Orthophosphate (R02239, EC 3.1.3.4). Catalysed by phospholipid phosphatase: wun (105273627); phosphatidate phosphatase LPIN: Lpin (105264154); diacylglycerol diphosphate phosphatase / phosphatidate phosphatase: 105273769.
  Phosphatidylserine <=> Phosphatidylethanolamine. Phosphatidylserine <=> Phosphatidylethanolamine + CO2 (R02055, EC 4.1.1.65). Catalysed by phosphatidylserine decarboxylase: Pisd (105266765).
  Phosphatidylethanolamine <=> Phosphatidate. Phosphatidylethanolamine + H2O <=> Ethanolamine + Phosphatidate (R02051, EC 3.1.4.4). Catalysed by phospholipase D1/2: Pld (105269937); phospholipase D3/4: 105274170.
  Phosphatidate <=> CDP-diacylglycerol. CTP + Phosphatidate <=> Diphosphate + CDP-diacylglycerol (R01799, EC 2.7.7.41). Catalysed by phosphatidate cytidylyltransferase: Cds (105266998).
  Phosphatidylcholine <=> Phosphatidate. Phosphatidylcholine + H2O <=> Phosphatidate + Choline (R01310, EC 3.1.4.4). Catalysed by phospholipase D1/2: Pld; phospholipase D3/4: 105274170.
  Phosphatidate <=> 1-Acyl-sn-glycerol 3-phosphate. Phosphatidate + CoA <=> 1-Acyl-sn-glycerol 3-phosphate + Acyl-CoA (R02241, EC 2.3.1.51). Catalysed by lysophosphatidate acyltransferase: Agpat1 (105267344), 105268722; lysocardiolipin and lysophospholipid acyltransferase: 105271154; lysophosphatidic acid acyltransferase / lysophosphatidylinositol acyltransferase: 105271567.
  1,2-Diacyl-sn-glycerol <=> Phosphatidate. ATP + 1,2-Diacyl-sn-glycerol <=> ADP + Phosphatidate (R02240, EC 2.7.1.107). Catalysed by diacylglycerol kinase (ATP): Dgkepsilon (105267751), Dgk (105269573), 105269599, 105270157, rdgA (105271444).
  Links Triacylglycerol and 1,2-Diacyl-sn-glycerol. Triacylglycerol + CoA <=> 1,2-Diacyl-sn-glycerol + Acyl-CoA (R02251, EC 2.3.1.20). Catalysed by diacylglycerol O-acyltransferase 1: mdy (105271257).
